Anthocyanin biosynthesis in Lactobacillus acidophilus 30SC
Subsystem of Lactobacillus acidophilus 30SC (Tjmoutinho/Lactobacillus), a genome-scale metabolic model of Lactobacillus acidophilus 30SC. It holds 6 reactions and 1 gene.
The model file names no subsystems; reactions are grouped by the subsystem or pathway that their identifiers have in BiGG, VMH, KEGG or MetaCyc, so a group may be only a fragment of its pathway.

1. hydroxycinnamoyl-CoA:anthocyanidin 3,5-diglucoside 5-O-glucoside-6'''-O-hydroxycinnamoyltransferase, EC 2.3.1.153
   4-Coumaroyl-CoA + Pelargonin ⇌ CoA + Pelargonidin 3-O-beta-D-glucoside 5-O-(6-coumaroyl-beta-D-glucoside)  (cytosol)
   Genes: 891391_._3_._peg_._213

2. hydroxycinnamoyl-CoA:anthocyanidin 3,5-diglucoside 5-O-glucoside-6'''-O-hydroxycinnamoyltransferase, EC 2.3.1.153
   Caffeoyl-CoA + Cyanin ⇌ CoA + Cyanidin 3-glucoside 5-caffeoylglucoside  (cytosol)
   Genes: 891391_._3_._peg_._213

3. hydroxycinnamoyl-CoA:anthocyanidin 3,5-diglucoside 5-O-glucoside-6'''-O-hydroxycinnamoyltransferase, EC 2.3.1.153
   Caffeoyl-CoA + Delphin ⇌ CoA + Delphinidin 3-glucoside 5-caffoyl-glucoside  (cytosol)
   Genes: 891391_._3_._peg_._213

4. hydroxycinnamoyl-CoA:anthocyanidin 3,5-diglucoside 5-O-glucoside-6'''-O-hydroxycinnamoyltransferase, EC 2.3.1.153
   4-Coumaroyl-CoA + Delphin ⇌ CoA + Delphinidin 3-O-beta-D-glucoside 5-O-(6-coumaroyl-beta-D-glucoside)  (cytosol)
   Genes: 891391_._3_._peg_._213

5. hydroxycinnamoyl-CoA:anthocyanidin 3,5-diglucoside 5-O-glucoside-6'''-O-hydroxycinnamoyltransferase, EC 2.3.1.153
   Caffeoyl-CoA + Pelargonin ⇌ CoA + Pelargonidin 3-glucoside 5-caffeoylglucoside  (cytosol)
   Genes: 891391_._3_._peg_._213

6. hydroxycinnamoyl-CoA:anthocyanidin 3,5-diglucoside 5-O-glucoside-6'''-O-hydroxycinnamoyltransferase, EC 2.3.1.153
   4-Coumaroyl-CoA + Cyanin ⇌ CoA + Cyanidin 3-O-beta-D-glucoside 5-O-(6-coumaroyl-beta-D-glucoside)  (cytosol)
   Genes: 891391_._3_._peg_._213